Nicotinate and nicotinamide metabolism in Mycoplasma pulmonis (strain UAB CTIP)
Subsystem of Path2Models BMID000000140323, a genome-scale metabolic model of Mycoplasma pulmonis (strain UAB CTIP). It holds 9 reactions and 5 genes.
The model assigns no subsystems; reactions are grouped by the KEGG pathway of their KEGG reaction, so a group may be only a fragment of its pathway. Arrows are two-way because the pipeline did not curate directions.

1. Nicotinate D-ribonucleoside:orthophosphate ribosyltransferase (MNXR3856_i), EC 2.4.2.1
   H(+) + nicotinate + alpha-D-ribose 1-phosphate(2-) <=> beta-D-ribosylnicotinate + phosphate  (intracellular)
   Genes: MYPU_6450

2. Nicotinate D-ribonucleotide phosphohydrolase (MNXR3870_i), EC 3.1.3.5
   nicotinate beta-D-ribonucleotide + H2O <=> beta-D-ribosylnicotinate + phosphate  (intracellular)
   Genes: MYPU_0550

3. Nicotinate D-ribonucleotide:diphosphate phosphoribosyltransferase (MNXR55749_i), EC 2.4.2.11
   H(+) + nicotinate + 5-phosphoribosyl diphosphate <=> diphosphate(3-) + nicotinate beta-D-ribonucleotide  (intracellular)
   Genes: MYPU_4830

4. ATP:nicotinamide-nucleotide adenylyltransferase (MNXR3836_i), EC 2.7.7.1, 2.7.7.18
   H(+) + nicotinate beta-D-ribonucleotide + ATP <=> diphosphate(3-) + deamido-NAD(2-)  (intracellular)
   Genes: MYPU_3350

5. deamido-NAD+:ammonia ligase (AMP-forming) (MNXR3769_i), EC 6.3.1.5, 6.3.5.1
   H(+) + diphosphate(3-) + AMP + NAD(+) <=> NH4(+) + ATP + deamido-NAD(2-)  (intracellular)
   Genes: MYPU_6230

6. Deamido-NAD+:L-glutamine amido-ligase (AMP-forming) (MNXR33034_i), EC 6.3.1.5, 6.3.5.1
   H2O + ATP + deamido-NAD(2-) + L-glutamine zwitterion <=> H(+) + diphosphate(3-) + AMP + NAD(+) + L-glutamate  (intracellular)
   Genes: MYPU_6230

7. ATP:nicotinamide-nucleotide adenylyltransferase (MNXR3827_i), EC 2.7.7.1, 2.7.7.18
   H(+) + ATP + beta-nicotinamide D-ribonucleotide <=> diphosphate(3-) + NAD(+)  (intracellular)
   Genes: MYPU_3350

8. Nicotinamide ribonucleotide phosphohydrolase (MNXR15016_i), EC 3.1.3.5
   H2O + beta-nicotinamide D-ribonucleotide <=> beta-nicotinamide D-riboside + phosphate  (intracellular)
   Genes: MYPU_0550

9. N-Ribosylnicotinamide:orthophosphate ribosyltransferase (MNXR4360_i), EC 2.4.2.1
   H(+) + nicotinamide + alpha-D-ribose 1-phosphate(2-) <=> beta-nicotinamide D-riboside + phosphate  (intracellular)
   Genes: MYPU_6450

Genes: MYPU_0550, MYPU_6450, MYPU_3350, MYPU_6230, MYPU_4830